One subsystem of Model Exported from COBRA Toolbox (hongzhonglu/yeast_GEM_multi_omics_analysis), a genome-scale metabolic model of Saccharomyces cerevisiae S288C: 6 reactions and 3 genes.

reaction | equation | compartment | EC | gene rule | PMID
urea hydro-lyase (cyanamide-forming) | urea <-> H2O + Cyanamide | cytoplasm | - | DDI3 [YFL061W] or DDI2 [YNL335W] | -
beta-glucosidase (methyl-alpha-D-glucoside) | H2O + methyl alpha-D-glucopyranoside <-> D-glucose + methanol | cytoplasm | - | - | -
arabinose reductase (D-arabinose) | D-arabinose + H+ + NADPH -> NADP(+) + D-arabinitol | cytoplasm | - | - | -
D-arabinose 1-dehydrogenase (NADP) | D-arabinose + NADP(+) -> D-arabinono-1,4-lactone + H+ + NADPH | cytoplasm | - | ARA1 [YBR149W] | -
Carboxylic ester hydrolases | acetate + H+ + Hydroquinone -> H2O + 4-hydroxyphenyl acetate | cytoplasm | - | - | -
3-oxopropanoate carboxy-lyase | H+ + 3-oxopropanoate -> acetaldehyde + CO2 | cytoplasm | - | - | -

Genes: ARA1, DDI3, DDI2

Subsystem: Alternate carbon metabolism